SRR9222056.asm1 (Gibbons-Lab/2021_microbiome_course_data): Nitrogen metabolism
Organism: an organism or community that the file does not name
14 reactions and 8 genes.
The model file names no subsystems; reactions are grouped by the subsystem or pathway that their identifiers have in BiGG, VMH, KEGG or MetaCyc, so a group may be only a fragment of its pathway.

- Allantoin + H2O => Allantoate + H+ in the cytosol. Allantoinase (EC 3.5.2.5), encoded by k79_45_26.
- 2-Oxoglutarate + 2 Reduced ferredoxin + L-Glutamine + 2 H+ => 2 Oxidized ferredoxin + 2 L-Glutamate in the cytosol. L-glutamate ferredoxin oxidoreductase (EC 1.4.7.1), encoded by k79_135_13.
- CO2 + H2O <=> Carbonic acid in the cytosol. Carboxylic acid dissociation, encoded by k79_110_54.
- H+ + Nicotinamide adenine dinucleotide - reduced + 2 Nitric oxide => H2O + Nitrous oxide + Nicotinamide adenine dinucleotide in the cytosol. NADH:flavorubredoxin oxidoreductase (EC 1.7.1.14), encoded by k79_109_1 or k79_45_16.
- H+ + Nitrous oxide + Nicotinamide adenine dinucleotide - reduced => H2O + Nitrogen + Nicotinamide adenine dinucleotide in the cytosol. Nitrous oxide reductase (nadh) (EC 1.7.99.6), encoded by k79_3_8.
- Nicotinamide adenine dinucleotide - reduced + 2 Nitric oxide + 2 O2 => H+ + Nicotinamide adenine dinucleotide + 2 Nitrate in the cytosol. Nitric oxide dioxygenase (EC 1.14.12.17), encoded by k79_82_19.
- 2 Reduced ferredoxin + 2 H+ + Nitrate => 2 Oxidized ferredoxin + H2O + Nitrite in the cytosol. Ferredoxin-nitrate reductase (EC 1.7.7.2), encoded by k79_134_86.
- 5 H+ + 3 Nicotinamide adenine dinucleotide phosphate - reduced + Nitrite => 2 H2O + 3 Nicotinamide adenine dinucleotide phosphate + Ammonium in the cytosol. Nitrite Reductase (NADPH) (EC 1.7.1.4), encoded by k79_45_16.
- 4 H+ + 3 Nicotinamide adenine dinucleotide - reduced + Nitrite => H2O + 3 Nicotinamide adenine dinucleotide + Ammonium hydroxide in the cytosol. Nitrite reductase (NADH), encoded by k79_45_16.
- 4 H+ + 3 Nicotinamide adenine dinucleotide phosphate - reduced + Nitrite => H2O + 3 Nicotinamide adenine dinucleotide phosphate + Ammonium hydroxide in the cytosol. Nitrite reductase (NADPH) (EC 1.7.1.4), encoded by k79_45_16.
- H+ + Nicotinamide adenine dinucleotide - reduced + Nitrate => H2O + Nicotinamide adenine dinucleotide + Nitrite in the cytosol. Nitrate reductase (NADH) (EC 1.7.1.1, 1.7.1.2), encoded by k79_134_86.
- Nicotinamide adenine dinucleotide phosphate - reduced + 2 Nitric oxide + 2 O2 => H+ + Nicotinamide adenine dinucleotide phosphate + 2 Nitrate in the cytosol. Nitric oxide dioxygenase (EC 1.14.12.17), encoded by k79_82_19.
- 2 H+ [periplasm] + Nitrite [periplasm] + 3 Ubiquinol-8 [cytosol] => 2 H2O [periplasm] + Ammonium [periplasm] + 3 Ubiquinone-8 [cytosol]. Nitrite Reductase (Ubiquinole-8, periplasm), no gene assigned.
- H2O + 2 H+ + (-)-Ureidoglycolate => CO2 + Glyoxylate + 2 Ammonium in the cytosol. Ureidoglycolate hydrolase (EC 3.5.1.116, 3.5.3.19), no gene assigned.

Genes: k79_45_26, k79_135_13, k79_110_54, k79_3_8, k79_134_86, k79_109_1, k79_45_16, k79_82_19